model (ICB-DCM/Octomod): Reactions with no subsystem (part 5 of 8)
Organism: an organism or community that the file does not name
1024 reactions.

- pTEFb(b=None) + ATP(b=None) + CTD_pol2(S_1='u', S_2='u', S_3='p', S_4='u', S_5='p', S_6='p', S_7='u', S_8='p') => pTEFb(b=None) + CTD_pol2(S_1='p', S_2='u', S_3='p', S_4='u', S_5='p', S_6='p', S_7='u', S_8='p') in the default. phosphorylation 1 1, no gene assigned.
- pTEFb(b=None) + ATP(b=None) + CTD_pol2(S_1='u', S_2='u', S_3='p', S_4='p', S_5='u', S_6='p', S_7='u', S_8='p') => pTEFb(b=None) + CTD_pol2(S_1='p', S_2='u', S_3='p', S_4='p', S_5='u', S_6='p', S_7='u', S_8='p') in the default. phosphorylation 1 1, no gene assigned.
- pTEFb(b=None) + ATP(b=None) + CTD_pol2(S_1='u', S_2='u', S_3='p', S_4='p', S_5='p', S_6='u', S_7='u', S_8='p') => pTEFb(b=None) + CTD_pol2(S_1='p', S_2='u', S_3='p', S_4='p', S_5='p', S_6='u', S_7='u', S_8='p') in the default. phosphorylation 1 1, no gene assigned.
- pTEFb(b=None) + ATP(b=None) + CTD_pol2(S_1='u', S_2='u', S_3='u', S_4='p', S_5='p', S_6='p', S_7='u', S_8='p') => pTEFb(b=None) + CTD_pol2(S_1='p', S_2='u', S_3='u', S_4='p', S_5='p', S_6='p', S_7='u', S_8='p') in the default. phosphorylation 1 1, no gene assigned.
- pTEFb(b=None) + ATP(b=None) + CTD_pol2(S_1='u', S_2='u', S_3='p', S_4='u', S_5='p', S_6='u', S_7='p', S_8='p') => pTEFb(b=None) + CTD_pol2(S_1='p', S_2='u', S_3='p', S_4='u', S_5='p', S_6='u', S_7='p', S_8='p') in the default. phosphorylation 1 1, no gene assigned.
- pTEFb(b=None) + ATP(b=None) + CTD_pol2(S_1='u', S_2='u', S_3='p', S_4='u', S_5='u', S_6='p', S_7='p', S_8='p') => pTEFb(b=None) + CTD_pol2(S_1='p', S_2='u', S_3='p', S_4='u', S_5='u', S_6='p', S_7='p', S_8='p') in the default. phosphorylation 1 1, no gene assigned.
- pTEFb(b=None) + ATP(b=None) + CTD_pol2(S_1='u', S_2='u', S_3='p', S_4='p', S_5='u', S_6='u', S_7='p', S_8='p') => pTEFb(b=None) + CTD_pol2(S_1='p', S_2='u', S_3='p', S_4='p', S_5='u', S_6='u', S_7='p', S_8='p') in the default. phosphorylation 1 1, no gene assigned.
- pTEFb(b=None) + ATP(b=None) + CTD_pol2(S_1='u', S_2='u', S_3='u', S_4='p', S_5='u', S_6='p', S_7='p', S_8='p') => pTEFb(b=None) + CTD_pol2(S_1='p', S_2='u', S_3='u', S_4='p', S_5='u', S_6='p', S_7='p', S_8='p') in the default. phosphorylation 1 1, no gene assigned.
- pTEFb(b=None) + ATP(b=None) + CTD_pol2(S_1='u', S_2='u', S_3='u', S_4='p', S_5='p', S_6='u', S_7='p', S_8='p') => pTEFb(b=None) + CTD_pol2(S_1='p', S_2='u', S_3='u', S_4='p', S_5='p', S_6='u', S_7='p', S_8='p') in the default. phosphorylation 1 1, no gene assigned.
- pTEFb(b=None) + ATP(b=None) + CTD_pol2(S_1='u', S_2='u', S_3='u', S_4='u', S_5='p', S_6='p', S_7='p', S_8='p') => pTEFb(b=None) + CTD_pol2(S_1='p', S_2='u', S_3='u', S_4='u', S_5='p', S_6='p', S_7='p', S_8='p') in the default. phosphorylation 1 1, no gene assigned.
- pTEFb(b=None) + ATP(b=None) + CTD_pol2(S_1='u', S_2='u', S_3='p', S_4='u', S_5='p', S_6='p', S_7='p', S_8='u') => pTEFb(b=None) + CTD_pol2(S_1='p', S_2='u', S_3='p', S_4='u', S_5='p', S_6='p', S_7='p', S_8='u') in the default. phosphorylation 1 1, no gene assigned.
- pTEFb(b=None) + ATP(b=None) + CTD_pol2(S_1='u', S_2='u', S_3='p', S_4='p', S_5='u', S_6='p', S_7='p', S_8='u') => pTEFb(b=None) + CTD_pol2(S_1='p', S_2='u', S_3='p', S_4='p', S_5='u', S_6='p', S_7='p', S_8='u') in the default. phosphorylation 1 1, no gene assigned.
- pTEFb(b=None) + ATP(b=None) + CTD_pol2(S_1='u', S_2='u', S_3='p', S_4='p', S_5='p', S_6='u', S_7='p', S_8='u') => pTEFb(b=None) + CTD_pol2(S_1='p', S_2='u', S_3='p', S_4='p', S_5='p', S_6='u', S_7='p', S_8='u') in the default. phosphorylation 1 1, no gene assigned.
- pTEFb(b=None) + ATP(b=None) + CTD_pol2(S_1='u', S_2='u', S_3='p', S_4='p', S_5='p', S_6='p', S_7='u', S_8='u') => pTEFb(b=None) + CTD_pol2(S_1='p', S_2='u', S_3='p', S_4='p', S_5='p', S_6='p', S_7='u', S_8='u') in the default. phosphorylation 1 1, no gene assigned.
- pTEFb(b=None) + ATP(b=None) + CTD_pol2(S_1='u', S_2='u', S_3='u', S_4='p', S_5='p', S_6='p', S_7='p', S_8='u') => pTEFb(b=None) + CTD_pol2(S_1='p', S_2='u', S_3='u', S_4='p', S_5='p', S_6='p', S_7='p', S_8='u') in the default. phosphorylation 1 1, no gene assigned.
- pTEFb(b=None) + ATP(b=None) + CTD_pol2(S_1='u', S_2='p', S_3='u', S_4='p', S_5='u', S_6='p', S_7='u', S_8='p') => pTEFb(b=None) + CTD_pol2(S_1='p', S_2='p', S_3='u', S_4='p', S_5='u', S_6='p', S_7='u', S_8='p') in the default. phosphorylation 1 2, no gene assigned.
- pTEFb(b=None) + ATP(b=None) + CTD_pol2(S_1='u', S_2='p', S_3='u', S_4='p', S_5='p', S_6='u', S_7='u', S_8='p') => pTEFb(b=None) + CTD_pol2(S_1='p', S_2='p', S_3='u', S_4='p', S_5='p', S_6='u', S_7='u', S_8='p') in the default. phosphorylation 1 2, no gene assigned.
- pTEFb(b=None) + ATP(b=None) + CTD_pol2(S_1='u', S_2='p', S_3='u', S_4='u', S_5='p', S_6='p', S_7='u', S_8='p') => pTEFb(b=None) + CTD_pol2(S_1='p', S_2='p', S_3='u', S_4='u', S_5='p', S_6='p', S_7='u', S_8='p') in the default. phosphorylation 1 2, no gene assigned.
- pTEFb(b=None) + ATP(b=None) + CTD_pol2(S_1='u', S_2='p', S_3='p', S_4='u', S_5='p', S_6='u', S_7='u', S_8='p') => pTEFb(b=None) + CTD_pol2(S_1='p', S_2='p', S_3='p', S_4='u', S_5='p', S_6='u', S_7='u', S_8='p') in the default. phosphorylation 1 2, no gene assigned.
- pTEFb(b=None) + ATP(b=None) + CTD_pol2(S_1='u', S_2='p', S_3='p', S_4='u', S_5='u', S_6='p', S_7='u', S_8='p') => pTEFb(b=None) + CTD_pol2(S_1='p', S_2='p', S_3='p', S_4='u', S_5='u', S_6='p', S_7='u', S_8='p') in the default. phosphorylation 1 2, no gene assigned.
- pTEFb(b=None) + ATP(b=None) + CTD_pol2(S_1='u', S_2='p', S_3='p', S_4='p', S_5='u', S_6='u', S_7='u', S_8='p') => pTEFb(b=None) + CTD_pol2(S_1='p', S_2='p', S_3='p', S_4='p', S_5='u', S_6='u', S_7='u', S_8='p') in the default. phosphorylation 1 2, no gene assigned.
- pTEFb(b=None) + ATP(b=None) + CTD_pol2(S_1='u', S_2='p', S_3='u', S_4='p', S_5='u', S_6='u', S_7='p', S_8='p') => pTEFb(b=None) + CTD_pol2(S_1='p', S_2='p', S_3='u', S_4='p', S_5='u', S_6='u', S_7='p', S_8='p') in the default. phosphorylation 1 2, no gene assigned.
- pTEFb(b=None) + ATP(b=None) + CTD_pol2(S_1='u', S_2='p', S_3='u', S_4='u', S_5='p', S_6='u', S_7='p', S_8='p') => pTEFb(b=None) + CTD_pol2(S_1='p', S_2='p', S_3='u', S_4='u', S_5='p', S_6='u', S_7='p', S_8='p') in the default. phosphorylation 1 2, no gene assigned.
- pTEFb(b=None) + ATP(b=None) + CTD_pol2(S_1='u', S_2='p', S_3='u', S_4='u', S_5='u', S_6='p', S_7='p', S_8='p') => pTEFb(b=None) + CTD_pol2(S_1='p', S_2='p', S_3='u', S_4='u', S_5='u', S_6='p', S_7='p', S_8='p') in the default. phosphorylation 1 2, no gene assigned.
- pTEFb(b=None) + ATP(b=None) + CTD_pol2(S_1='u', S_2='p', S_3='p', S_4='u', S_5='u', S_6='u', S_7='p', S_8='p') => pTEFb(b=None) + CTD_pol2(S_1='p', S_2='p', S_3='p', S_4='u', S_5='u', S_6='u', S_7='p', S_8='p') in the default. phosphorylation 1 2, no gene assigned.
- pTEFb(b=None) + ATP(b=None) + CTD_pol2(S_1='u', S_2='p', S_3='u', S_4='p', S_5='u', S_6='p', S_7='p', S_8='u') => pTEFb(b=None) + CTD_pol2(S_1='p', S_2='p', S_3='u', S_4='p', S_5='u', S_6='p', S_7='p', S_8='u') in the default. phosphorylation 1 2, no gene assigned.
- pTEFb(b=None) + ATP(b=None) + CTD_pol2(S_1='u', S_2='p', S_3='u', S_4='p', S_5='p', S_6='u', S_7='p', S_8='u') => pTEFb(b=None) + CTD_pol2(S_1='p', S_2='p', S_3='u', S_4='p', S_5='p', S_6='u', S_7='p', S_8='u') in the default. phosphorylation 1 2, no gene assigned.
- pTEFb(b=None) + ATP(b=None) + CTD_pol2(S_1='u', S_2='p', S_3='u', S_4='p', S_5='p', S_6='p', S_7='u', S_8='u') => pTEFb(b=None) + CTD_pol2(S_1='p', S_2='p', S_3='u', S_4='p', S_5='p', S_6='p', S_7='u', S_8='u') in the default. phosphorylation 1 2, no gene assigned.
- pTEFb(b=None) + ATP(b=None) + CTD_pol2(S_1='u', S_2='p', S_3='u', S_4='u', S_5='p', S_6='p', S_7='p', S_8='u') => pTEFb(b=None) + CTD_pol2(S_1='p', S_2='p', S_3='u', S_4='u', S_5='p', S_6='p', S_7='p', S_8='u') in the default. phosphorylation 1 2, no gene assigned.
- pTEFb(b=None) + ATP(b=None) + CTD_pol2(S_1='u', S_2='p', S_3='p', S_4='u', S_5='p', S_6='u', S_7='p', S_8='u') => pTEFb(b=None) + CTD_pol2(S_1='p', S_2='p', S_3='p', S_4='u', S_5='p', S_6='u', S_7='p', S_8='u') in the default. phosphorylation 1 2, no gene assigned.
- pTEFb(b=None) + ATP(b=None) + CTD_pol2(S_1='u', S_2='p', S_3='p', S_4='u', S_5='p', S_6='p', S_7='u', S_8='u') => pTEFb(b=None) + CTD_pol2(S_1='p', S_2='p', S_3='p', S_4='u', S_5='p', S_6='p', S_7='u', S_8='u') in the default. phosphorylation 1 2, no gene assigned.
- pTEFb(b=None) + ATP(b=None) + CTD_pol2(S_1='u', S_2='p', S_3='p', S_4='u', S_5='u', S_6='p', S_7='p', S_8='u') => pTEFb(b=None) + CTD_pol2(S_1='p', S_2='p', S_3='p', S_4='u', S_5='u', S_6='p', S_7='p', S_8='u') in the default. phosphorylation 1 2, no gene assigned.
- pTEFb(b=None) + ATP(b=None) + CTD_pol2(S_1='u', S_2='p', S_3='p', S_4='p', S_5='u', S_6='p', S_7='u', S_8='u') => pTEFb(b=None) + CTD_pol2(S_1='p', S_2='p', S_3='p', S_4='p', S_5='u', S_6='p', S_7='u', S_8='u') in the default. phosphorylation 1 2, no gene assigned.
- pTEFb(b=None) + ATP(b=None) + CTD_pol2(S_1='u', S_2='p', S_3='p', S_4='p', S_5='u', S_6='u', S_7='p', S_8='u') => pTEFb(b=None) + CTD_pol2(S_1='p', S_2='p', S_3='p', S_4='p', S_5='u', S_6='u', S_7='p', S_8='u') in the default. phosphorylation 1 2, no gene assigned.
- pTEFb(b=None) + ATP(b=None) + CTD_pol2(S_1='u', S_2='p', S_3='p', S_4='p', S_5='p', S_6='u', S_7='u', S_8='u') => pTEFb(b=None) + CTD_pol2(S_1='p', S_2='p', S_3='p', S_4='p', S_5='p', S_6='u', S_7='u', S_8='u') in the default. phosphorylation 1 2, no gene assigned.
- pTEFb(b=None) + ATP(b=None) + CTD_pol2(S_1='p', S_2='u', S_3='p', S_4='u', S_5='p', S_6='p', S_7='u', S_8='u') => pTEFb(b=None) + CTD_pol2(S_1='p', S_2='u', S_3='p', S_4='u', S_5='p', S_6='p', S_7='u', S_8='p') in the default. phosphorylation 8 1, no gene assigned.
- pTEFb(b=None) + ATP(b=None) + CTD_pol2(S_1='p', S_2='u', S_3='p', S_4='p', S_5='u', S_6='p', S_7='u', S_8='u') => pTEFb(b=None) + CTD_pol2(S_1='p', S_2='u', S_3='p', S_4='p', S_5='u', S_6='p', S_7='u', S_8='p') in the default. phosphorylation 8 1, no gene assigned.
- pTEFb(b=None) + ATP(b=None) + CTD_pol2(S_1='p', S_2='u', S_3='p', S_4='p', S_5='p', S_6='u', S_7='u', S_8='u') => pTEFb(b=None) + CTD_pol2(S_1='p', S_2='u', S_3='p', S_4='p', S_5='p', S_6='u', S_7='u', S_8='p') in the default. phosphorylation 8 1, no gene assigned.
- pTEFb(b=None) + ATP(b=None) + CTD_pol2(S_1='p', S_2='u', S_3='u', S_4='p', S_5='p', S_6='p', S_7='u', S_8='u') => pTEFb(b=None) + CTD_pol2(S_1='p', S_2='u', S_3='u', S_4='p', S_5='p', S_6='p', S_7='u', S_8='p') in the default. phosphorylation 8 1, no gene assigned.
- pTEFb(b=None) + ATP(b=None) + CTD_pol2(S_1='p', S_2='p', S_3='u', S_4='p', S_5='u', S_6='p', S_7='u', S_8='u') => pTEFb(b=None) + CTD_pol2(S_1='p', S_2='p', S_3='u', S_4='p', S_5='u', S_6='p', S_7='u', S_8='p') in the default. phosphorylation 8 1, no gene assigned.
- pTEFb(b=None) + ATP(b=None) + CTD_pol2(S_1='p', S_2='p', S_3='u', S_4='p', S_5='p', S_6='u', S_7='u', S_8='u') => pTEFb(b=None) + CTD_pol2(S_1='p', S_2='p', S_3='u', S_4='p', S_5='p', S_6='u', S_7='u', S_8='p') in the default. phosphorylation 8 1, no gene assigned.
- pTEFb(b=None) + ATP(b=None) + CTD_pol2(S_1='p', S_2='p', S_3='u', S_4='u', S_5='p', S_6='p', S_7='u', S_8='u') => pTEFb(b=None) + CTD_pol2(S_1='p', S_2='p', S_3='u', S_4='u', S_5='p', S_6='p', S_7='u', S_8='p') in the default. phosphorylation 8 1, no gene assigned.
- pTEFb(b=None) + ATP(b=None) + CTD_pol2(S_1='p', S_2='p', S_3='p', S_4='u', S_5='p', S_6='u', S_7='u', S_8='u') => pTEFb(b=None) + CTD_pol2(S_1='p', S_2='p', S_3='p', S_4='u', S_5='p', S_6='u', S_7='u', S_8='p') in the default. phosphorylation 8 1, no gene assigned.
- pTEFb(b=None) + ATP(b=None) + CTD_pol2(S_1='p', S_2='p', S_3='p', S_4='u', S_5='u', S_6='p', S_7='u', S_8='u') => pTEFb(b=None) + CTD_pol2(S_1='p', S_2='p', S_3='p', S_4='u', S_5='u', S_6='p', S_7='u', S_8='p') in the default. phosphorylation 8 1, no gene assigned.
- pTEFb(b=None) + ATP(b=None) + CTD_pol2(S_1='p', S_2='p', S_3='p', S_4='p', S_5='u', S_6='u', S_7='u', S_8='u') => pTEFb(b=None) + CTD_pol2(S_1='p', S_2='p', S_3='p', S_4='p', S_5='u', S_6='u', S_7='u', S_8='p') in the default. phosphorylation 8 1, no gene assigned.
- pTEFb(b=None) + ATP(b=None) + CTD_pol2(S_1='u', S_2='p', S_3='u', S_4='p', S_5='p', S_6='p', S_7='u', S_8='u') => pTEFb(b=None) + CTD_pol2(S_1='u', S_2='p', S_3='u', S_4='p', S_5='p', S_6='p', S_7='u', S_8='p') in the default. phosphorylation 8 1, no gene assigned.
- pTEFb(b=None) + ATP(b=None) + CTD_pol2(S_1='u', S_2='p', S_3='p', S_4='u', S_5='p', S_6='p', S_7='u', S_8='u') => pTEFb(b=None) + CTD_pol2(S_1='u', S_2='p', S_3='p', S_4='u', S_5='p', S_6='p', S_7='u', S_8='p') in the default. phosphorylation 8 1, no gene assigned.
- pTEFb(b=None) + ATP(b=None) + CTD_pol2(S_1='u', S_2='p', S_3='p', S_4='p', S_5='u', S_6='p', S_7='u', S_8='u') => pTEFb(b=None) + CTD_pol2(S_1='u', S_2='p', S_3='p', S_4='p', S_5='u', S_6='p', S_7='u', S_8='p') in the default. phosphorylation 8 1, no gene assigned.
- pTEFb(b=None) + ATP(b=None) + CTD_pol2(S_1='u', S_2='p', S_3='p', S_4='p', S_5='p', S_6='u', S_7='u', S_8='u') => pTEFb(b=None) + CTD_pol2(S_1='u', S_2='p', S_3='p', S_4='p', S_5='p', S_6='u', S_7='u', S_8='p') in the default. phosphorylation 8 1, no gene assigned.
- pTEFb(b=None) + ATP(b=None) + CTD_pol2(S_1='u', S_2='u', S_3='p', S_4='p', S_5='p', S_6='p', S_7='u', S_8='u') => pTEFb(b=None) + CTD_pol2(S_1='u', S_2='u', S_3='p', S_4='p', S_5='p', S_6='p', S_7='u', S_8='p') in the default. phosphorylation 8 1, no gene assigned.
- pTEFb(b=None) + ATP(b=None) + CTD_pol2(S_1='p', S_2='u', S_3='p', S_4='u', S_5='p', S_6='u', S_7='p', S_8='u') => pTEFb(b=None) + CTD_pol2(S_1='p', S_2='u', S_3='p', S_4='u', S_5='p', S_6='u', S_7='p', S_8='p') in the default. phosphorylation 8 2, no gene assigned.
- pTEFb(b=None) + ATP(b=None) + CTD_pol2(S_1='p', S_2='u', S_3='p', S_4='u', S_5='u', S_6='p', S_7='p', S_8='u') => pTEFb(b=None) + CTD_pol2(S_1='p', S_2='u', S_3='p', S_4='u', S_5='u', S_6='p', S_7='p', S_8='p') in the default. phosphorylation 8 2, no gene assigned.
- pTEFb(b=None) + ATP(b=None) + CTD_pol2(S_1='p', S_2='u', S_3='p', S_4='p', S_5='u', S_6='u', S_7='p', S_8='u') => pTEFb(b=None) + CTD_pol2(S_1='p', S_2='u', S_3='p', S_4='p', S_5='u', S_6='u', S_7='p', S_8='p') in the default. phosphorylation 8 2, no gene assigned.
- pTEFb(b=None) + ATP(b=None) + CTD_pol2(S_1='p', S_2='u', S_3='u', S_4='p', S_5='u', S_6='p', S_7='p', S_8='u') => pTEFb(b=None) + CTD_pol2(S_1='p', S_2='u', S_3='u', S_4='p', S_5='u', S_6='p', S_7='p', S_8='p') in the default. phosphorylation 8 2, no gene assigned.
- pTEFb(b=None) + ATP(b=None) + CTD_pol2(S_1='p', S_2='u', S_3='u', S_4='p', S_5='p', S_6='u', S_7='p', S_8='u') => pTEFb(b=None) + CTD_pol2(S_1='p', S_2='u', S_3='u', S_4='p', S_5='p', S_6='u', S_7='p', S_8='p') in the default. phosphorylation 8 2, no gene assigned.
- pTEFb(b=None) + ATP(b=None) + CTD_pol2(S_1='p', S_2='u', S_3='u', S_4='u', S_5='p', S_6='p', S_7='p', S_8='u') => pTEFb(b=None) + CTD_pol2(S_1='p', S_2='u', S_3='u', S_4='u', S_5='p', S_6='p', S_7='p', S_8='p') in the default. phosphorylation 8 2, no gene assigned.
- pTEFb(b=None) + ATP(b=None) + CTD_pol2(S_1='p', S_2='p', S_3='u', S_4='p', S_5='u', S_6='u', S_7='p', S_8='u') => pTEFb(b=None) + CTD_pol2(S_1='p', S_2='p', S_3='u', S_4='p', S_5='u', S_6='u', S_7='p', S_8='p') in the default. phosphorylation 8 2, no gene assigned.
- pTEFb(b=None) + ATP(b=None) + CTD_pol2(S_1='p', S_2='p', S_3='u', S_4='u', S_5='p', S_6='u', S_7='p', S_8='u') => pTEFb(b=None) + CTD_pol2(S_1='p', S_2='p', S_3='u', S_4='u', S_5='p', S_6='u', S_7='p', S_8='p') in the default. phosphorylation 8 2, no gene assigned.
- pTEFb(b=None) + ATP(b=None) + CTD_pol2(S_1='p', S_2='p', S_3='u', S_4='u', S_5='u', S_6='p', S_7='p', S_8='u') => pTEFb(b=None) + CTD_pol2(S_1='p', S_2='p', S_3='u', S_4='u', S_5='u', S_6='p', S_7='p', S_8='p') in the default. phosphorylation 8 2, no gene assigned.
- pTEFb(b=None) + ATP(b=None) + CTD_pol2(S_1='p', S_2='p', S_3='p', S_4='u', S_5='u', S_6='u', S_7='p', S_8='u') => pTEFb(b=None) + CTD_pol2(S_1='p', S_2='p', S_3='p', S_4='u', S_5='u', S_6='u', S_7='p', S_8='p') in the default. phosphorylation 8 2, no gene assigned.
- pTEFb(b=None) + ATP(b=None) + CTD_pol2(S_1='u', S_2='p', S_3='u', S_4='p', S_5='u', S_6='p', S_7='p', S_8='u') => pTEFb(b=None) + CTD_pol2(S_1='u', S_2='p', S_3='u', S_4='p', S_5='u', S_6='p', S_7='p', S_8='p') in the default. phosphorylation 8 2, no gene assigned.
- pTEFb(b=None) + ATP(b=None) + CTD_pol2(S_1='u', S_2='p', S_3='u', S_4='p', S_5='p', S_6='u', S_7='p', S_8='u') => pTEFb(b=None) + CTD_pol2(S_1='u', S_2='p', S_3='u', S_4='p', S_5='p', S_6='u', S_7='p', S_8='p') in the default. phosphorylation 8 2, no gene assigned.
- pTEFb(b=None) + ATP(b=None) + CTD_pol2(S_1='u', S_2='p', S_3='u', S_4='u', S_5='p', S_6='p', S_7='p', S_8='u') => pTEFb(b=None) + CTD_pol2(S_1='u', S_2='p', S_3='u', S_4='u', S_5='p', S_6='p', S_7='p', S_8='p') in the default. phosphorylation 8 2, no gene assigned.
- pTEFb(b=None) + ATP(b=None) + CTD_pol2(S_1='u', S_2='p', S_3='p', S_4='u', S_5='p', S_6='u', S_7='p', S_8='u') => pTEFb(b=None) + CTD_pol2(S_1='u', S_2='p', S_3='p', S_4='u', S_5='p', S_6='u', S_7='p', S_8='p') in the default. phosphorylation 8 2, no gene assigned.
- pTEFb(b=None) + ATP(b=None) + CTD_pol2(S_1='u', S_2='p', S_3='p', S_4='u', S_5='u', S_6='p', S_7='p', S_8='u') => pTEFb(b=None) + CTD_pol2(S_1='u', S_2='p', S_3='p', S_4='u', S_5='u', S_6='p', S_7='p', S_8='p') in the default. phosphorylation 8 2, no gene assigned.
- pTEFb(b=None) + ATP(b=None) + CTD_pol2(S_1='u', S_2='p', S_3='p', S_4='p', S_5='u', S_6='u', S_7='p', S_8='u') => pTEFb(b=None) + CTD_pol2(S_1='u', S_2='p', S_3='p', S_4='p', S_5='u', S_6='u', S_7='p', S_8='p') in the default. phosphorylation 8 2, no gene assigned.
- pTEFb(b=None) + ATP(b=None) + CTD_pol2(S_1='u', S_2='u', S_3='p', S_4='u', S_5='p', S_6='p', S_7='p', S_8='u') => pTEFb(b=None) + CTD_pol2(S_1='u', S_2='u', S_3='p', S_4='u', S_5='p', S_6='p', S_7='p', S_8='p') in the default. phosphorylation 8 2, no gene assigned.
- pTEFb(b=None) + ATP(b=None) + CTD_pol2(S_1='u', S_2='u', S_3='p', S_4='p', S_5='u', S_6='p', S_7='p', S_8='u') => pTEFb(b=None) + CTD_pol2(S_1='u', S_2='u', S_3='p', S_4='p', S_5='u', S_6='p', S_7='p', S_8='p') in the default. phosphorylation 8 2, no gene assigned.
- pTEFb(b=None) + ATP(b=None) + CTD_pol2(S_1='u', S_2='u', S_3='p', S_4='p', S_5='p', S_6='u', S_7='p', S_8='u') => pTEFb(b=None) + CTD_pol2(S_1='u', S_2='u', S_3='p', S_4='p', S_5='p', S_6='u', S_7='p', S_8='p') in the default. phosphorylation 8 2, no gene assigned.
- pTEFb(b=None) + ATP(b=None) + CTD_pol2(S_1='u', S_2='u', S_3='u', S_4='p', S_5='p', S_6='p', S_7='p', S_8='u') => pTEFb(b=None) + CTD_pol2(S_1='u', S_2='u', S_3='u', S_4='p', S_5='p', S_6='p', S_7='p', S_8='p') in the default. phosphorylation 8 2, no gene assigned.
- pTEFb(b=None) + ATP(b=None) + CTD_pol2(S_1='u', S_2='u', S_3='u', S_4='p', S_5='p', S_6='p', S_7='u', S_8='p') => pTEFb(b=None) + CTD_pol2(S_1='u', S_2='p', S_3='u', S_4='p', S_5='p', S_6='p', S_7='u', S_8='p') in the default. phosphorylation 2 1, no gene assigned.
- pTEFb(b=None) + ATP(b=None) + CTD_pol2(S_1='u', S_2='u', S_3='u', S_4='p', S_5='u', S_6='p', S_7='p', S_8='p') => pTEFb(b=None) + CTD_pol2(S_1='u', S_2='p', S_3='u', S_4='p', S_5='u', S_6='p', S_7='p', S_8='p') in the default. phosphorylation 2 1, no gene assigned.
- pTEFb(b=None) + ATP(b=None) + CTD_pol2(S_1='u', S_2='u', S_3='u', S_4='p', S_5='p', S_6='u', S_7='p', S_8='p') => pTEFb(b=None) + CTD_pol2(S_1='u', S_2='p', S_3='u', S_4='p', S_5='p', S_6='u', S_7='p', S_8='p') in the default. phosphorylation 2 1, no gene assigned.
- pTEFb(b=None) + ATP(b=None) + CTD_pol2(S_1='u', S_2='u', S_3='u', S_4='u', S_5='p', S_6='p', S_7='p', S_8='p') => pTEFb(b=None) + CTD_pol2(S_1='u', S_2='p', S_3='u', S_4='u', S_5='p', S_6='p', S_7='p', S_8='p') in the default. phosphorylation 2 1, no gene assigned.
- pTEFb(b=None) + ATP(b=None) + CTD_pol2(S_1='u', S_2='u', S_3='u', S_4='p', S_5='p', S_6='p', S_7='p', S_8='u') => pTEFb(b=None) + CTD_pol2(S_1='u', S_2='p', S_3='u', S_4='p', S_5='p', S_6='p', S_7='p', S_8='u') in the default. phosphorylation 2 1, no gene assigned.
- pTEFb(b=None) + ATP(b=None) + CTD_pol2(S_1='p', S_2='u', S_3='p', S_4='u', S_5='p', S_6='u', S_7='u', S_8='p') => pTEFb(b=None) + CTD_pol2(S_1='p', S_2='p', S_3='p', S_4='u', S_5='p', S_6='u', S_7='u', S_8='p') in the default. phosphorylation 2 2, no gene assigned.
- pTEFb(b=None) + ATP(b=None) + CTD_pol2(S_1='p', S_2='u', S_3='p', S_4='u', S_5='u', S_6='p', S_7='u', S_8='p') => pTEFb(b=None) + CTD_pol2(S_1='p', S_2='p', S_3='p', S_4='u', S_5='u', S_6='p', S_7='u', S_8='p') in the default. phosphorylation 2 2, no gene assigned.
- pTEFb(b=None) + ATP(b=None) + CTD_pol2(S_1='p', S_2='u', S_3='p', S_4='p', S_5='u', S_6='u', S_7='u', S_8='p') => pTEFb(b=None) + CTD_pol2(S_1='p', S_2='p', S_3='p', S_4='p', S_5='u', S_6='u', S_7='u', S_8='p') in the default. phosphorylation 2 2, no gene assigned.
- pTEFb(b=None) + ATP(b=None) + CTD_pol2(S_1='p', S_2='u', S_3='u', S_4='p', S_5='u', S_6='p', S_7='u', S_8='p') => pTEFb(b=None) + CTD_pol2(S_1='p', S_2='p', S_3='u', S_4='p', S_5='u', S_6='p', S_7='u', S_8='p') in the default. phosphorylation 2 2, no gene assigned.
- pTEFb(b=None) + ATP(b=None) + CTD_pol2(S_1='p', S_2='u', S_3='u', S_4='p', S_5='p', S_6='u', S_7='u', S_8='p') => pTEFb(b=None) + CTD_pol2(S_1='p', S_2='p', S_3='u', S_4='p', S_5='p', S_6='u', S_7='u', S_8='p') in the default. phosphorylation 2 2, no gene assigned.
- pTEFb(b=None) + ATP(b=None) + CTD_pol2(S_1='p', S_2='u', S_3='u', S_4='u', S_5='p', S_6='p', S_7='u', S_8='p') => pTEFb(b=None) + CTD_pol2(S_1='p', S_2='p', S_3='u', S_4='u', S_5='p', S_6='p', S_7='u', S_8='p') in the default. phosphorylation 2 2, no gene assigned.
- pTEFb(b=None) + ATP(b=None) + CTD_pol2(S_1='p', S_2='u', S_3='p', S_4='u', S_5='u', S_6='u', S_7='p', S_8='p') => pTEFb(b=None) + CTD_pol2(S_1='p', S_2='p', S_3='p', S_4='u', S_5='u', S_6='u', S_7='p', S_8='p') in the default. phosphorylation 2 2, no gene assigned.
- pTEFb(b=None) + ATP(b=None) + CTD_pol2(S_1='p', S_2='u', S_3='u', S_4='p', S_5='u', S_6='u', S_7='p', S_8='p') => pTEFb(b=None) + CTD_pol2(S_1='p', S_2='p', S_3='u', S_4='p', S_5='u', S_6='u', S_7='p', S_8='p') in the default. phosphorylation 2 2, no gene assigned.
- pTEFb(b=None) + ATP(b=None) + CTD_pol2(S_1='p', S_2='u', S_3='u', S_4='u', S_5='p', S_6='u', S_7='p', S_8='p') => pTEFb(b=None) + CTD_pol2(S_1='p', S_2='p', S_3='u', S_4='u', S_5='p', S_6='u', S_7='p', S_8='p') in the default. phosphorylation 2 2, no gene assigned.
- pTEFb(b=None) + ATP(b=None) + CTD_pol2(S_1='p', S_2='u', S_3='u', S_4='u', S_5='u', S_6='p', S_7='p', S_8='p') => pTEFb(b=None) + CTD_pol2(S_1='p', S_2='p', S_3='u', S_4='u', S_5='u', S_6='p', S_7='p', S_8='p') in the default. phosphorylation 2 2, no gene assigned.
- pTEFb(b=None) + ATP(b=None) + CTD_pol2(S_1='p', S_2='u', S_3='p', S_4='u', S_5='p', S_6='u', S_7='p', S_8='u') => pTEFb(b=None) + CTD_pol2(S_1='p', S_2='p', S_3='p', S_4='u', S_5='p', S_6='u', S_7='p', S_8='u') in the default. phosphorylation 2 2, no gene assigned.
- pTEFb(b=None) + ATP(b=None) + CTD_pol2(S_1='p', S_2='u', S_3='p', S_4='u', S_5='p', S_6='p', S_7='u', S_8='u') => pTEFb(b=None) + CTD_pol2(S_1='p', S_2='p', S_3='p', S_4='u', S_5='p', S_6='p', S_7='u', S_8='u') in the default. phosphorylation 2 2, no gene assigned.
- pTEFb(b=None) + ATP(b=None) + CTD_pol2(S_1='p', S_2='u', S_3='p', S_4='u', S_5='u', S_6='p', S_7='p', S_8='u') => pTEFb(b=None) + CTD_pol2(S_1='p', S_2='p', S_3='p', S_4='u', S_5='u', S_6='p', S_7='p', S_8='u') in the default. phosphorylation 2 2, no gene assigned.
- pTEFb(b=None) + ATP(b=None) + CTD_pol2(S_1='p', S_2='u', S_3='p', S_4='p', S_5='u', S_6='p', S_7='u', S_8='u') => pTEFb(b=None) + CTD_pol2(S_1='p', S_2='p', S_3='p', S_4='p', S_5='u', S_6='p', S_7='u', S_8='u') in the default. phosphorylation 2 2, no gene assigned.
- pTEFb(b=None) + ATP(b=None) + CTD_pol2(S_1='p', S_2='u', S_3='p', S_4='p', S_5='u', S_6='u', S_7='p', S_8='u') => pTEFb(b=None) + CTD_pol2(S_1='p', S_2='p', S_3='p', S_4='p', S_5='u', S_6='u', S_7='p', S_8='u') in the default. phosphorylation 2 2, no gene assigned.
- pTEFb(b=None) + ATP(b=None) + CTD_pol2(S_1='p', S_2='u', S_3='p', S_4='p', S_5='p', S_6='u', S_7='u', S_8='u') => pTEFb(b=None) + CTD_pol2(S_1='p', S_2='p', S_3='p', S_4='p', S_5='p', S_6='u', S_7='u', S_8='u') in the default. phosphorylation 2 2, no gene assigned.
- pTEFb(b=None) + ATP(b=None) + CTD_pol2(S_1='p', S_2='u', S_3='u', S_4='p', S_5='u', S_6='p', S_7='p', S_8='u') => pTEFb(b=None) + CTD_pol2(S_1='p', S_2='p', S_3='u', S_4='p', S_5='u', S_6='p', S_7='p', S_8='u') in the default. phosphorylation 2 2, no gene assigned.
- pTEFb(b=None) + ATP(b=None) + CTD_pol2(S_1='p', S_2='u', S_3='u', S_4='p', S_5='p', S_6='u', S_7='p', S_8='u') => pTEFb(b=None) + CTD_pol2(S_1='p', S_2='p', S_3='u', S_4='p', S_5='p', S_6='u', S_7='p', S_8='u') in the default. phosphorylation 2 2, no gene assigned.
- pTEFb(b=None) + ATP(b=None) + CTD_pol2(S_1='p', S_2='u', S_3='u', S_4='p', S_5='p', S_6='p', S_7='u', S_8='u') => pTEFb(b=None) + CTD_pol2(S_1='p', S_2='p', S_3='u', S_4='p', S_5='p', S_6='p', S_7='u', S_8='u') in the default. phosphorylation 2 2, no gene assigned.
- pTEFb(b=None) + ATP(b=None) + CTD_pol2(S_1='p', S_2='u', S_3='u', S_4='u', S_5='p', S_6='p', S_7='p', S_8='u') => pTEFb(b=None) + CTD_pol2(S_1='p', S_2='p', S_3='u', S_4='u', S_5='p', S_6='p', S_7='p', S_8='u') in the default. phosphorylation 2 2, no gene assigned.
- pTEFb(b=None) + ATP(b=None) + CTD_pol2(S_1='u', S_2='u', S_3='p', S_4='u', S_5='p', S_6='p', S_7='u', S_8='p') => pTEFb(b=None) + CTD_pol2(S_1='u', S_2='p', S_3='p', S_4='u', S_5='p', S_6='p', S_7='u', S_8='p') in the default. phosphorylation 2 3, no gene assigned.
- pTEFb(b=None) + ATP(b=None) + CTD_pol2(S_1='u', S_2='u', S_3='p', S_4='p', S_5='u', S_6='p', S_7='u', S_8='p') => pTEFb(b=None) + CTD_pol2(S_1='u', S_2='p', S_3='p', S_4='p', S_5='u', S_6='p', S_7='u', S_8='p') in the default. phosphorylation 2 3, no gene assigned.
- pTEFb(b=None) + ATP(b=None) + CTD_pol2(S_1='u', S_2='u', S_3='p', S_4='p', S_5='p', S_6='u', S_7='u', S_8='p') => pTEFb(b=None) + CTD_pol2(S_1='u', S_2='p', S_3='p', S_4='p', S_5='p', S_6='u', S_7='u', S_8='p') in the default. phosphorylation 2 3, no gene assigned.
- pTEFb(b=None) + ATP(b=None) + CTD_pol2(S_1='u', S_2='u', S_3='p', S_4='u', S_5='p', S_6='u', S_7='p', S_8='p') => pTEFb(b=None) + CTD_pol2(S_1='u', S_2='p', S_3='p', S_4='u', S_5='p', S_6='u', S_7='p', S_8='p') in the default. phosphorylation 2 3, no gene assigned.
- pTEFb(b=None) + ATP(b=None) + CTD_pol2(S_1='u', S_2='u', S_3='p', S_4='u', S_5='u', S_6='p', S_7='p', S_8='p') => pTEFb(b=None) + CTD_pol2(S_1='u', S_2='p', S_3='p', S_4='u', S_5='u', S_6='p', S_7='p', S_8='p') in the default. phosphorylation 2 3, no gene assigned.
- pTEFb(b=None) + ATP(b=None) + CTD_pol2(S_1='u', S_2='u', S_3='p', S_4='p', S_5='u', S_6='u', S_7='p', S_8='p') => pTEFb(b=None) + CTD_pol2(S_1='u', S_2='p', S_3='p', S_4='p', S_5='u', S_6='u', S_7='p', S_8='p') in the default. phosphorylation 2 3, no gene assigned.
- pTEFb(b=None) + ATP(b=None) + CTD_pol2(S_1='u', S_2='u', S_3='p', S_4='u', S_5='p', S_6='p', S_7='p', S_8='u') => pTEFb(b=None) + CTD_pol2(S_1='u', S_2='p', S_3='p', S_4='u', S_5='p', S_6='p', S_7='p', S_8='u') in the default. phosphorylation 2 3, no gene assigned.
- pTEFb(b=None) + ATP(b=None) + CTD_pol2(S_1='u', S_2='u', S_3='p', S_4='p', S_5='u', S_6='p', S_7='p', S_8='u') => pTEFb(b=None) + CTD_pol2(S_1='u', S_2='p', S_3='p', S_4='p', S_5='u', S_6='p', S_7='p', S_8='u') in the default. phosphorylation 2 3, no gene assigned.
- pTEFb(b=None) + ATP(b=None) + CTD_pol2(S_1='u', S_2='u', S_3='p', S_4='p', S_5='p', S_6='u', S_7='p', S_8='u') => pTEFb(b=None) + CTD_pol2(S_1='u', S_2='p', S_3='p', S_4='p', S_5='p', S_6='u', S_7='p', S_8='u') in the default. phosphorylation 2 3, no gene assigned.
- pTEFb(b=None) + ATP(b=None) + CTD_pol2(S_1='u', S_2='u', S_3='p', S_4='p', S_5='p', S_6='p', S_7='u', S_8='u') => pTEFb(b=None) + CTD_pol2(S_1='u', S_2='p', S_3='p', S_4='p', S_5='p', S_6='p', S_7='u', S_8='u') in the default. phosphorylation 2 3, no gene assigned.
- pTEFb(b=None) + ATP(b=None) + CTD_pol2(S_1='p', S_2='u', S_3='u', S_4='u', S_5='p', S_6='p', S_7='u', S_8='p') => pTEFb(b=None) + CTD_pol2(S_1='p', S_2='u', S_3='p', S_4='u', S_5='p', S_6='p', S_7='u', S_8='p') in the default. phosphorylation 3 1, no gene assigned.
- pTEFb(b=None) + ATP(b=None) + CTD_pol2(S_1='p', S_2='u', S_3='u', S_4='u', S_5='p', S_6='u', S_7='p', S_8='p') => pTEFb(b=None) + CTD_pol2(S_1='p', S_2='u', S_3='p', S_4='u', S_5='p', S_6='u', S_7='p', S_8='p') in the default. phosphorylation 3 1, no gene assigned.
- pTEFb(b=None) + ATP(b=None) + CTD_pol2(S_1='p', S_2='u', S_3='u', S_4='u', S_5='u', S_6='p', S_7='p', S_8='p') => pTEFb(b=None) + CTD_pol2(S_1='p', S_2='u', S_3='p', S_4='u', S_5='u', S_6='p', S_7='p', S_8='p') in the default. phosphorylation 3 1, no gene assigned.
- pTEFb(b=None) + ATP(b=None) + CTD_pol2(S_1='p', S_2='u', S_3='u', S_4='u', S_5='p', S_6='p', S_7='p', S_8='u') => pTEFb(b=None) + CTD_pol2(S_1='p', S_2='u', S_3='p', S_4='u', S_5='p', S_6='p', S_7='p', S_8='u') in the default. phosphorylation 3 1, no gene assigned.
- pTEFb(b=None) + ATP(b=None) + CTD_pol2(S_1='u', S_2='u', S_3='u', S_4='u', S_5='p', S_6='p', S_7='p', S_8='p') => pTEFb(b=None) + CTD_pol2(S_1='u', S_2='u', S_3='p', S_4='u', S_5='p', S_6='p', S_7='p', S_8='p') in the default. phosphorylation 3 1, no gene assigned.
- pTEFb(b=None) + ATP(b=None) + CTD_pol2(S_1='p', S_2='p', S_3='u', S_4='p', S_5='u', S_6='u', S_7='u', S_8='p') => pTEFb(b=None) + CTD_pol2(S_1='p', S_2='p', S_3='p', S_4='p', S_5='u', S_6='u', S_7='u', S_8='p') in the default. phosphorylation 3 2, no gene assigned.
- pTEFb(b=None) + ATP(b=None) + CTD_pol2(S_1='p', S_2='p', S_3='u', S_4='u', S_5='p', S_6='u', S_7='u', S_8='p') => pTEFb(b=None) + CTD_pol2(S_1='p', S_2='p', S_3='p', S_4='u', S_5='p', S_6='u', S_7='u', S_8='p') in the default. phosphorylation 3 2, no gene assigned.
- pTEFb(b=None) + ATP(b=None) + CTD_pol2(S_1='p', S_2='p', S_3='u', S_4='u', S_5='u', S_6='p', S_7='u', S_8='p') => pTEFb(b=None) + CTD_pol2(S_1='p', S_2='p', S_3='p', S_4='u', S_5='u', S_6='p', S_7='u', S_8='p') in the default. phosphorylation 3 2, no gene assigned.
- pTEFb(b=None) + ATP(b=None) + CTD_pol2(S_1='p', S_2='p', S_3='u', S_4='u', S_5='u', S_6='u', S_7='p', S_8='p') => pTEFb(b=None) + CTD_pol2(S_1='p', S_2='p', S_3='p', S_4='u', S_5='u', S_6='u', S_7='p', S_8='p') in the default. phosphorylation 3 2, no gene assigned.
- pTEFb(b=None) + ATP(b=None) + CTD_pol2(S_1='p', S_2='p', S_3='u', S_4='p', S_5='u', S_6='p', S_7='u', S_8='u') => pTEFb(b=None) + CTD_pol2(S_1='p', S_2='p', S_3='p', S_4='p', S_5='u', S_6='p', S_7='u', S_8='u') in the default. phosphorylation 3 2, no gene assigned.
- pTEFb(b=None) + ATP(b=None) + CTD_pol2(S_1='p', S_2='p', S_3='u', S_4='p', S_5='u', S_6='u', S_7='p', S_8='u') => pTEFb(b=None) + CTD_pol2(S_1='p', S_2='p', S_3='p', S_4='p', S_5='u', S_6='u', S_7='p', S_8='u') in the default. phosphorylation 3 2, no gene assigned.
- pTEFb(b=None) + ATP(b=None) + CTD_pol2(S_1='p', S_2='p', S_3='u', S_4='p', S_5='p', S_6='u', S_7='u', S_8='u') => pTEFb(b=None) + CTD_pol2(S_1='p', S_2='p', S_3='p', S_4='p', S_5='p', S_6='u', S_7='u', S_8='u') in the default. phosphorylation 3 2, no gene assigned.
- pTEFb(b=None) + ATP(b=None) + CTD_pol2(S_1='p', S_2='p', S_3='u', S_4='u', S_5='p', S_6='u', S_7='p', S_8='u') => pTEFb(b=None) + CTD_pol2(S_1='p', S_2='p', S_3='p', S_4='u', S_5='p', S_6='u', S_7='p', S_8='u') in the default. phosphorylation 3 2, no gene assigned.
- pTEFb(b=None) + ATP(b=None) + CTD_pol2(S_1='p', S_2='p', S_3='u', S_4='u', S_5='p', S_6='p', S_7='u', S_8='u') => pTEFb(b=None) + CTD_pol2(S_1='p', S_2='p', S_3='p', S_4='u', S_5='p', S_6='p', S_7='u', S_8='u') in the default. phosphorylation 3 2, no gene assigned.
- pTEFb(b=None) + ATP(b=None) + CTD_pol2(S_1='p', S_2='p', S_3='u', S_4='u', S_5='u', S_6='p', S_7='p', S_8='u') => pTEFb(b=None) + CTD_pol2(S_1='p', S_2='p', S_3='p', S_4='u', S_5='u', S_6='p', S_7='p', S_8='u') in the default. phosphorylation 3 2, no gene assigned.
- pTEFb(b=None) + ATP(b=None) + CTD_pol2(S_1='u', S_2='p', S_3='u', S_4='p', S_5='u', S_6='p', S_7='u', S_8='p') => pTEFb(b=None) + CTD_pol2(S_1='u', S_2='p', S_3='p', S_4='p', S_5='u', S_6='p', S_7='u', S_8='p') in the default. phosphorylation 3 2, no gene assigned.
- pTEFb(b=None) + ATP(b=None) + CTD_pol2(S_1='u', S_2='p', S_3='u', S_4='p', S_5='p', S_6='u', S_7='u', S_8='p') => pTEFb(b=None) + CTD_pol2(S_1='u', S_2='p', S_3='p', S_4='p', S_5='p', S_6='u', S_7='u', S_8='p') in the default. phosphorylation 3 2, no gene assigned.
- pTEFb(b=None) + ATP(b=None) + CTD_pol2(S_1='u', S_2='p', S_3='u', S_4='u', S_5='p', S_6='p', S_7='u', S_8='p') => pTEFb(b=None) + CTD_pol2(S_1='u', S_2='p', S_3='p', S_4='u', S_5='p', S_6='p', S_7='u', S_8='p') in the default. phosphorylation 3 2, no gene assigned.
- pTEFb(b=None) + ATP(b=None) + CTD_pol2(S_1='u', S_2='p', S_3='u', S_4='p', S_5='u', S_6='u', S_7='p', S_8='p') => pTEFb(b=None) + CTD_pol2(S_1='u', S_2='p', S_3='p', S_4='p', S_5='u', S_6='u', S_7='p', S_8='p') in the default. phosphorylation 3 2, no gene assigned.
- pTEFb(b=None) + ATP(b=None) + CTD_pol2(S_1='u', S_2='p', S_3='u', S_4='u', S_5='p', S_6='u', S_7='p', S_8='p') => pTEFb(b=None) + CTD_pol2(S_1='u', S_2='p', S_3='p', S_4='u', S_5='p', S_6='u', S_7='p', S_8='p') in the default. phosphorylation 3 2, no gene assigned.
- pTEFb(b=None) + ATP(b=None) + CTD_pol2(S_1='u', S_2='p', S_3='u', S_4='u', S_5='u', S_6='p', S_7='p', S_8='p') => pTEFb(b=None) + CTD_pol2(S_1='u', S_2='p', S_3='p', S_4='u', S_5='u', S_6='p', S_7='p', S_8='p') in the default. phosphorylation 3 2, no gene assigned.
- pTEFb(b=None) + ATP(b=None) + CTD_pol2(S_1='u', S_2='p', S_3='u', S_4='p', S_5='u', S_6='p', S_7='p', S_8='u') => pTEFb(b=None) + CTD_pol2(S_1='u', S_2='p', S_3='p', S_4='p', S_5='u', S_6='p', S_7='p', S_8='u') in the default. phosphorylation 3 2, no gene assigned.
- pTEFb(b=None) + ATP(b=None) + CTD_pol2(S_1='u', S_2='p', S_3='u', S_4='p', S_5='p', S_6='u', S_7='p', S_8='u') => pTEFb(b=None) + CTD_pol2(S_1='u', S_2='p', S_3='p', S_4='p', S_5='p', S_6='u', S_7='p', S_8='u') in the default. phosphorylation 3 2, no gene assigned.